Th17_SpecificModel_matlab (HelikarLab/COMO): Lysine metabolism
Organism: Homo sapiens
22 reactions and 37 genes.

1. 2-Oxoadipate:lipoamde 2-oxidoreductase(decarboxylating and acceptor-succinylating) (mitochondria) (2OXOADOXm), EC 2.3.1.61
   2-Oxoadipate + CoA + NAD+ => CO2 + Glutaryl Coenzyme A + NADH  (mitochondrion)
   Genes: (OGDH) and (DLD) and (PDHX) and (DLST)

2. Formation of Glutaconyl Coenzyme A (GLUTACOAm)
   FAD + Glutaryl Coenzyme A => FADH2 + Glutaconyl Coenzyme A  (mitochondrion)
   Note: Authors suggested that the abnormal organic aciduria occurred as a result of primary glutaryl-CoA dehydrogenase deficiency, conversion of some glutaryl-CoA to glutaconyl-CoA by, for example, fatty acyl-CoA dehydrogenase (and hence inhibition of the latter towards their more normal substrates), hydration of glutaconyl-CoA to 3-OH-glutaryl-CoA by enoyl-CoA hydratase, and hence, deacylcation of the accumulated CoA esters.

3. Formation of Glutaconic Acid (GLUTCONm)
   Glutaconyl Coenzyme A + H2O => CoA + Glutaconate + H+  (mitochondrion)
   Note: Authors suggested that the abnormal organic aciduria occurred as a result of primary glutaryl-CoA dehydrogenase deficiency, conversion of some glutaryl-CoA to glutaconyl-CoA by, for example, fatty acyl-CoA dehydrogenase (and hence inhibition of the latter towards their more normal substrates), hydration of glutaconyl-CoA to 3-OH-glutaryl-CoA by enoyl-CoA hydratase, and hence, deacylcation of the accumulated CoA esters.

4. Acyl Coenzyme A Dehydrogenase for Glutaryl Coenzyme A, Forming Trans-Delta-2-Glutaryl Coenzyme A (TD2GLTRCOAm)
   FAD + Glutaryl Coenzyme A => FADH2 + Trans-Delta-2-Glutaryl Coenzyme A  (mitochondrion)
   Note: Authors suggested that the abnormal organic aciduria occurred as a result of primary glutaryl-CoA dehydrogenase deficiency, conversion of some glutaryl-CoA to glutaconyl-CoA by, for example, fatty acyl-CoA dehydrogenase (and hence inhibition of the latter towards their more normal substrates), hydration of glutaconyl-CoA to 3-OH-glutaryl-CoA by enoyl-CoA hydratase, and hence, deacylcation of the accumulated CoA esters.

5. Acyl Coenzyme A Dehydrogenase for Glutaryl Coenzyme A, Forming 3-Hydroxy-Glutaryl Coenzyme A (3HGLUTCOAm)
   H2O + Trans-Delta-2-Glutaryl Coenzyme A => 3-Hydroxy-Glutaryl Coenzyme A  (mitochondrion)
   Note: Authors suggested that the abnormal organic aciduria occurred as a result of primary glutaryl-CoA dehydrogenase deficiency, conversion of some glutaryl-CoA to glutaconyl-CoA by, for example, fatty acyl-CoA dehydrogenase (and hence inhibition of the latter towards their more normal substrates), hydration of glutaconyl-CoA to 3-OH-glutaryl-CoA by enoyl-CoA hydratase, and hence, deacylcation of the accumulated CoA esters.

6. Formation of 3-Hydroxy-Glutarate (3OHGLUTACm)
   3-Hydroxy-Glutaryl Coenzyme A + H2O => 3-Hydroxy-Glutarate + CoA + H+  (mitochondrion)
   Note: Authors suggested that the abnormal organic aciduria occurred as a result of primary glutaryl-CoA dehydrogenase deficiency, conversion of some glutaryl-CoA to glutaconyl-CoA by, for example, fatty acyl-CoA dehydrogenase (and hence inhibition of the latter towards their more normal substrates), hydration of glutaconyl-CoA to 3-OH-glutaryl-CoA by enoyl-CoA hydratase, and hence, deacylcation of the accumulated CoA esters.

7. L-aminoadipate-semialdehyde dehydrogenase (NADH), mitochondrial (AASAD3m), EC 1.2.1.31
   L-Allysine + H2O + NAD+ => L-2-Aminoadipate + 2 H+ + NADH  (mitochondrion)
   Note: MM. Found under reaction synonym name: 2-aminoadipic 6-semialdehyde dehydrogenase; Evidence was from mouse with identification of good human ortholog for U26 in the mouse that catalyzes this reaction.  There was NOT evidence here specific to mitochondria, though.  (Nathan Price)

8. Hydrolysis of Acetyl-Lysine (ACLYSHYc), EC 3.5.1.17
   Acetyl-L-Lysine + H2O <=> Acetate + L-Lysine  (cytoplasm)
   Note: smiley solution for gap filling

9. Formation of Homocitrulline (HMCRNc), EC 2.1.3.8
   Carbamoyl Phosphate + L-Lysine <=> H+ + Homocitrulline + Orthophosphate  (cytoplasm)
   Note: smiley solution for gap filling. One proton added to product side for mass and charge balancing.

10. Hydroxylation of 2-Oxoadipate (ADPOHc), EC 1.1.1.172
   2-Oxoadipate + H+ + NADH <=> 2-Hydroxyadipic Acid + NAD+  (cytoplasm)
   Note: smiley solution for gap filling

11. HMR 6975 (HMR_6975), EC 2.1.1.43
   S-Adenosyl-L-Methionine + Peptidyl-L-Lysine => Protein N6-Methyl-L-Lysine + S-Adenosyl-L-Homocysteine  (cytoplasm)
   Genes: KMT2E or KMT2C or SETD1A or SUV39H1 or DOT1L or KMT2B or NSD2 or KMT5B or ASH1L or KMT2A or KMT5C or SETDB2 or SETD1B or SETDB1 or SETD7 or NSD3 or SUV39H2 or NSD1 or KMT2D or SETMAR or EHMT1 or SETD2 or KMT5A or SMYD3 or EHMT2

12. S-Adenosyl-L-Methionine:Cytochrome-C-L-Lysine N6-Methyltransferase (HMR_6976), EC 2.1.1.43
   Protein N6-Methyl-L-Lysine + S-Adenosyl-L-Methionine => Protein N6,N6-Dimethyl-L-Lysine + S-Adenosyl-L-Homocysteine  (cytoplasm)
   Genes: KMT2E or KMT2C or SETD1A or SUV39H1 or DOT1L or KMT2B or NSD2 or KMT5B or ASH1L or KMT2A or KMT5C or SETDB2 or SETD1B or SETDB1 or SETD7 or NSD3 or SUV39H2 or NSD1 or KMT2D or SETMAR or EHMT1 or SETD2 or KMT5A or SMYD3 or EHMT2

13. S-Adenosyl-L-Methionine:Cytochrome-C-L-Lysine N6-Methyltransferase (HMR_6977), EC 2.1.1.43
   Protein N6,N6-Dimethyl-L-Lysine + S-Adenosyl-L-Methionine => Protein N6,N6,N6-Trimethyl-L-Lysine + S-Adenosyl-L-Homocysteine  (cytoplasm)
   Genes: KMT2E or KMT2C or SETD1A or SUV39H1 or DOT1L or KMT2B or NSD2 or KMT5B or ASH1L or KMT2A or KMT5C or SETDB2 or SETD1B or SETDB1 or SETD7 or NSD3 or SUV39H2 or NSD1 or KMT2D or SETMAR or EHMT1 or SETD2 or KMT5A or SMYD3 or EHMT2

14. Signal Peptidase I (HMR_6978), EC 3.4.21.89, 3.4.-.-
   Protein N6,N6,N6-Trimethyl-L-Lysine + H2O => H+ + N6,N6,N6-Trimethyl-L-Lysine  (cytoplasm)
   Genes: SPCS1 or SPCS2 or SPCS3 or SEC11A or SEC11C

15. Trimethyllysine dioxygenase (TMLYSOX), EC 1.14.11.8
   2-Oxoglutarate + Oxygen + N6,N6,N6-Trimethyl-L-Lysine => 3-Hydroxy-N6,N6,N6-Trimethyl-L-Lysine + CO2 + Succinate  (cytoplasm)
   Genes: TMLHE

16. Glycine hydroxymethyltransferase (GHMT3), EC 2.1.2.1
   3-Hydroxy-N6,N6,N6-Trimethyl-L-Lysine + H+ => 4-Trimethylammoniobutanal + Glycine  (cytoplasm)
   Genes: SHMT1
   Note: MM-accoding to Hulse et. al (1978)

17. 4-trimethylaminobutyraldehyde dehydrogenase (TMABADH), EC 1.2.1.47
   4-Trimethylammoniobutanal + H2O + NAD+ => 4-(Trimethylammonio)Butanoate + 2 H+ + NADH  (cytoplasm)
   Genes: ALDH9A1

18. Acetylation of Lysine (LYSACm)
   Acetyl Coenzyme A + L-Lysine => Acetyl-L-Lysine + CoA + H+  (mitochondrion)
   Note: smiley solution for gap filling. One proton added to product side for mass and charge balancing.

19. L-lysine oxidase, peroxisomal (LYSOXp), EC 1.4.3.14
   H2O + L-Lysine + Oxygen => 6-Amino-2-Oxohexanoic Acid + Hydrogen Peroxide + Ammonium  (peroxisome)

20. PPD2CSPp, EC 2.7.1.33
   6-Amino-2-Oxohexanoic Acid => 1-Piperideine-2-Carboxylate + H2O  (peroxisome)
   Note: spontaneous cyclization reaction  MM

21. Delta1-piperideine-2-carboxylate reductase, perixosomal (1PPDCRp), EC 1.5.1.1, 1.5.1.21
   1-Piperideine-2-Carboxylate + H+ + NADH => L-Pipecolic Acid + NAD+  (peroxisome)

22. RE1254C, EC 1.14.17.1
   H2O + H+ + 1-Piperideine-6-Carboxylate <=> L-Allysine  (cytoplasm)

Genes: OGDH, DLD, PDHX, DLST, SHMT1, KMT2E, KMT2C, SETD1A, SUV39H1, DOT1L, KMT2B, NSD2, KMT5B, ASH1L, KMT2A, KMT5C, SETDB2, SETD1B, SETDB1, SETD7, NSD3, SUV39H2, NSD1, KMT2D, SETMAR, EHMT1, SETD2, KMT5A, SMYD3, EHMT2, SPCS1, SPCS2, SPCS3, SEC11A, SEC11C, ALDH9A1, TMLHE